# Protein export - Enterobacteriaceae bacterium bta3-1
KEGG pathway ebb03060
Organism: Enterobacteriaceae bacterium bta3-1 (Prokaryotes > Bacteria > Enterobacteria > unclassified Enterobacteriaceae)
Projected from a reference pathway through KEGG orthologs, so not all of it need apply to this organism.
Only part of this genome's gene assignments is listed here.
Class: Genetic Information Processing > Folding, sorting and degradation

Genes
* F652_2567: Protein export cytoplasm protein SecA ATPase RNA helicase [K03070; EC 7.4.2.8]
* F652_3489: Protein export cytoplasm chaperone protein (SecB, maintains protein to be exported in unfolded state) [K03071]
* secE (F652_3641): Preprotein translocase subunit SecE [K03073]
* secF (F652_2316): preprotein translocase subunit SecF [K03074]
* secG (F652_3922): Preprotein translocase subunit SecG [K03075]
* F652_3016: Preprotein translocase secY subunit [K03076]
* F652_204: signal peptidase I [K03100; EC 3.4.21.89]
* F652_2659: signal peptidase II [K03101; EC 3.4.23.36]
* F652_4254: Signal resubunit Ffh [K03106; EC 3.6.5.4]
* ftsY (F652_3330): Signal recognition particle receptor protein FtsY (alpha subunit) [K03110]
* tatA (F652_3620): sec-independent protein translocase protein TatA [K03116]
* tatB (F652_3621): sec-independent protein translocase protein TatB [K03117]
* tatC (F652_3622): sec-independent protein translocase protein TatC [K03118]
* yajC (F652_2317): Preprotein translocase subunit YajC [K03210]
* yidC (F652_3406): Inner membrane protein translocase component YidC, long form [K03217]
* tatE (F652_317): sec-independent protein translocase protein TatE [K03425]
* F652_2568: secretion monitor [K13301]
